SRR9205575.asm1 (Gibbons-Lab/2021_microbiome_course_data): Membrane Lipid Metabolism
Organism: an organism or community that the file does not name
36 reactions and 14 genes.
The model file names no subsystems; reactions are grouped by the subsystem or pathway that their identifiers have in BiGG, VMH, KEGG or MetaCyc, so a group may be only a fragment of its pathway.

reaction | equation | compartment | EC | gene rule | PMID
ACOAD2f: Acyl-CoA dehydrogenase (hexanoyl-CoA) | FAD + Hexanoyl-CoA (n-C6:0CoA) ⇌ FADH2 + Trans-Hex-2-enoyl-CoA | cytosol | 1.3.99.3 | k141_69_17 | -
ECOAH2: 3-hydroxyacyl-CoA dehydratase (3-hydroxyhexanoyl-CoA) | (S)-3-Hydroxyhexanoyl-CoA ⇌ H2O + Trans-Hex-2-enoyl-CoA | cytosol | 4.2.1.17, 4.2.1.74 | k141_24_252 | -
ACOAD3f: Acyl-CoA dehydrogenase (octanoyl-CoA) | FAD + Octanoyl-CoA (n-C8:0CoA) ⇌ FADH2 + Trans-Oct-2-enoyl-CoA | cytosol | 1.3.3.6, 1.3.8.7, 1.3.8.8, 1.3.99.-, 1.3.99.3 | k141_69_17 | -
ECOAH3: 3-hydroxyacyl-CoA dehydratase (3-hydroxyoctanoyl-CoA) | (S)-3-Hydroxyoctanoyl-CoA ⇌ H2O + Trans-Oct-2-enoyl-CoA | cytosol | 4.2.1.17, 4.2.1.74 | k141_24_252 | -
ACOAD4f: Acyl-CoA dehydrogenase (decanoyl-CoA) | Decanoyl-CoA (n-C10:0CoA) + FAD ⇌ Trans-Dec-2-enoyl-CoA + FADH2 | cytosol | 1.3.99.3 | k141_69_17 | -
ECOAH4: 3-hydroxyacyl-CoA dehydratase (3-hydroxydecanoyl-CoA) | (S)-3-Hydroxydecanoyl-CoA ⇌ Trans-Dec-2-enoyl-CoA + H2O | cytosol | 4.2.1.17, 4.2.1.74 | k141_24_252 | -
ACOAD5f: Acyl-CoA dehydrogenase (dodecanoyl-CoA) | Dodecanoyl-CoA (n-C12:0CoA) + FAD ⇌ Trans-Dodec-2-enoyl-CoA + FADH2 | cytosol | 1.3.3.6, 1.3.8.7, 1.3.8.8, 1.3.99.-, 1.3.99.3 | k141_69_17 | -
ECOAH5: 3-hydroxyacyl-CoA dehydratase (3-hydroxydodecanoyl-CoA) | (S)-3-Hydroxydodecanoyl-CoA ⇌ Trans-Dodec-2-enoyl-CoA + H2O | cytosol | 4.2.1.17, 4.2.1.74 | k141_24_252 | -
ACOAD6f: Acyl-CoA dehydrogenase (tetradecanoyl-CoA) | FAD + Tetradecanoyl-CoA (n-C14:0CoA) ⇌ FADH2 + Trans-Tetradec-2-enoyl-CoA | cytosol | 1.3.3.6, 1.3.8.7, 1.3.8.8, 1.3.8.9, 1.3.99.-, 1.3.99.3 | k141_69_17 | -
CTECOAI6: 3-cis-2-trans-enoyl-CoA isomerase | Tetradecenoyl-CoA (n-C14:1CoA) ⇌ Trans-Tetradec-2-enoyl-CoA | cytosol | 5.3.3.8 | k141_24_252 | -
ECOAH6: 3-hydroxyacyl-CoA dehydratase (3-hydroxytetradecanoyl-CoA) | (S)-3-Hydroxytetradecanoyl-CoA ⇌ H2O + Trans-Tetradec-2-enoyl-CoA | cytosol | 4.2.1.17, 4.2.1.74 | k141_24_252 | -
ACOAD8f: Acyl-CoA dehydrogenase (octadecanoyl-CoA) | FAD + Stearoyl-CoA (n-C18:0CoA) ⇌ FADH2 + Trans-Octadec-2-enoyl-CoA | cytosol | - | k141_69_17 | -
CTECOAI8: 3-cis-2-trans-enoyl-CoA isomerase | Octadecenoyl-CoA (n-C18:1CoA) ⇌ Trans-Octadec-2-enoyl-CoA | cytosol | 5.3.3.8 | k141_24_252 | -
ECOAH8: 3-hydroxyacyl-CoA dehydratase (3-hydroxyoctadecanoyl-CoA) | (S)-3-Hydroxyoctadecanoyl-CoA ⇌ H2O + Trans-Octadec-2-enoyl-CoA | cytosol | 4.2.1.134, 4.2.1.17 | k141_24_252 | -
CTECOAI7: 3-cis-2-trans-enoyl-CoA isomerase | Hexadecenoyl-CoA (n-C16:1CoA) ⇌ Trans-Hexadec-2-enoyl-CoA | cytosol | 5.3.3.8 | k141_24_252 | -
ACOAD7f: Acyl-CoA dehydrogenase (hexadecanoyl-CoA) | FAD + Palmitoyl-CoA (n-C16:0CoA) ⇌ FADH2 + Trans-Hexadec-2-enoyl-CoA | cytosol | 1.3.3.6, 1.3.8.7, 1.3.8.8, 1.3.8.9, 1.3.99.-, 1.3.99.3 | k141_69_17 | -
ECOAH7: 3-hydroxyacyl-CoA dehydratase (3-hydroxyhexadecanoyl-CoA) | (S)-3-Hydroxyhexadecanoyl-CoA ⇌ H2O + Trans-Hexadec-2-enoyl-CoA | cytosol | 4.2.1.17, 4.2.1.74 | k141_24_252 | -
ECOAH1: 3-hydroxyacyl-CoA dehydratase (3-hydroxybutanoyl-CoA) | (S)-3-Hydroxybutanoyl-CoA ⇌ Crotonoyl-CoA + H2O | cytosol | 4.2.1.150, 4.2.1.17, 4.2.1.55 | k141_24_252 | -
ACOAD1fr: Acyl-CoA dehydrogenase (butanoyl-CoA) | Crotonoyl-CoA + FADH2 → Butanoyl-CoA + FAD | cytosol | - | k141_69_17 or k141_69_18 or k141_69_19 | -
ACACT2r: Acetyl-CoA C-acyltransferase (butanoyl-CoA) (r) | Acetyl-CoA + Butanoyl-CoA ⇌ 3-Oxohexanoyl-CoA + CoA | cytosol | 2.3.1.16, 2.3.1.9 | - | -
ACOAD1f: Acyl-CoA dehydrogenase (butanoyl-CoA) | Butanoyl-CoA + FAD → Crotonoyl-CoA + FADH2 | cytosol | 1.3.3.6, 1.3.8.1, 1.3.8.7, 1.3.99.-, 1.3.99.3 | k141_69_17 | -
HACD1i: 3-hydroxyacyl-CoA dehydrogenase (acetoacetyl-CoA) | (S)-3-Hydroxybutanoyl-CoA + NAD+ → Acetoacetyl-CoA + H+ + NADH | cytosol | 1.1.1.35 | k141_68_409 | -
HACD2i: 3-hydroxyacyl-CoA dehydrogenase (3-oxohexanoyl-CoA) | (S)-3-Hydroxyhexanoyl-CoA + NAD+ → 3-Oxohexanoyl-CoA + H+ + NADH | cytosol | 1.1.1.211, 1.1.1.35 | k141_68_409 | -
HACD3i: 3-hydroxyacyl-CoA dehydrogenase (3-oxooctanoyl-CoA) | (S)-3-Hydroxyoctanoyl-CoA + NAD+ → 3-Oxooctanoyl-CoA + H+ + NADH | cytosol | 1.1.1.211, 1.1.1.35 | k141_68_409 | -
HACD4i: 3-hydroxyacyl-CoA dehydrogenase (3-oxodecanoyl-CoA) | (S)-3-Hydroxydecanoyl-CoA + NAD+ → 3-Oxodecanoyl-CoA + H+ + NADH | cytosol | 1.1.1.211, 1.1.1.35 | k141_68_409 | -
HACD5i: 3-hydroxyacyl-CoA dehydrogenase (3-oxododecanoyl-CoA) | (S)-3-Hydroxydodecanoyl-CoA + NAD+ → 3-Oxododecanoyl-CoA + H+ + NADH | cytosol | 1.1.1.211, 1.1.1.35 | k141_68_409 | -
HACD6i: 3-hydroxyacyl-CoA dehydrogenase (3-oxotetradecanoyl-CoA) | (S)-3-Hydroxytetradecanoyl-CoA + NAD+ → 3-Oxotetradecanoyl-CoA + H+ + NADH | cytosol | 1.1.1.211, 1.1.1.35 | k141_68_409 | -
HACD7i: 3-hydroxyacyl-CoA dehydrogenase (3-oxohexadecanoyl-CoA) | (S)-3-Hydroxyhexadecanoyl-CoA + NAD+ → 3-Oxohexadecanoyl-CoA + H+ + NADH | cytosol | 1.1.1.211, 1.1.1.35 | k141_68_409 | -
ACACT7r: Acetyl-CoA C-acyltransferase (tetradecanoyl-CoA) (r) | Acetyl-CoA + Tetradecanoyl-CoA (n-C14:0CoA) ⇌ 3-Oxohexadecanoyl-CoA + CoA | cytosol | 2.3.1.155, 2.3.1.16, 2.3.1.9 | - | -
HACD8i: 3-hydroxyacyl-CoA dehydrogenase (3-oxooctadecanoyl-CoA) | (S)-3-Hydroxyoctadecanoyl-CoA + NAD+ → 3-Oxooctadecanoyl-CoA + H+ + NADH | cytosol | 1.1.1.35 | k141_24_252 | -
ACACT8r: Acetyl-CoA acyltransferase (hexadecanoyl-CoA), (r) | 3-Oxooctadecanoyl-CoA + CoA ⇌ Acetyl-CoA + Palmitoyl-CoA (n-C16:0CoA) | cytosol | - | - | -
ACCOAC: Acetyl-CoA carboxylase | Acetyl-CoA + ATP + Bicarbonate → ADP + H+ + Malonyl CoA + Phosphate | cytosol | 6.4.1.2 | k141_63_69 or k141_63_70 or k141_66_19 or k141_68_181 or (k141_46_3 and k141_66_19) or (k141_63_68 and k141_63_69) or (k141_63_68 and k141_66_19) or (k141_66_19 and k141_66_21) | -
MCOATA: Malonyl-CoA-ACP transacylase | Acyl carrier protein + Malonyl CoA ⇌ CoA + Malonyl-[acyl-carrier protein] | cytosol | 2.3.1.-, 2.3.1.0, 2.3.1.39, 2.3.1.85, 2.3.1.86 | k141_68_275 or (k141_68_275 and k141_92_302) | -
VCACT: Acetyl-CoA C-acyltransferase (3-oxovaleryl-CoA) | Acetyl-CoA + Propanoyl-CoA ⇌ 3-Ocopentanoyl-CoA + CoA | cytosol | - | - | -
HVCD: 3-hydroxyacyl-CoA dehydrogenase (3-hydroxyacyl-CoA dehydrogenase (3-oxovaleryl-CoA)) | 3-Ocopentanoyl-CoA + H+ + NADH ⇌ 3-Hydroxypentoyl-CoA + NAD+ | cytosol | - | k141_68_409 | -
VECOAH: 3-hydroxyacyl-CoA dehydratase (3-hydroxypentanoyl-CoA) | 3-Hydroxypentoyl-CoA ⇌ H2O + Pent-2-enoyl-CoA | cytosol | - | k141_24_252 | -

Genes: k141_63_69, k141_63_70, k141_66_19, k141_68_181, k141_46_3, k141_63_68, k141_66_21, k141_69_17, k141_69_18, k141_69_19, k141_24_252, k141_68_409, k141_68_275, k141_92_302